One subsystem of RECON1_biomass (MarindeMasLab/22123-computational-precision-medicine-course), a genome-scale metabolic model of Homo sapiens: 45 reactions and 43 genes.
The model file names no subsystems; reactions are grouped by the subsystem or pathway that their identifiers have in BiGG, VMH, KEGG or MetaCyc, so a group may be only a fragment of its pathway.

reaction | equation | compartment | EC | gene rule | PMID
UDP-D-galactose:D-xylose galactosyltransferase, Golgi apparatus | UDPgalactose + Xyl-L-Ser (protein) → H+ + Gal-Xyl-L-Ser (protein) + UDP | golgi apparatus | - | B4GALT7 | -
UDP-D-galactose:galactosylxylose galactosyltransferase, Golgi apparatus | Gal-Xyl-L-Ser (protein) + UDPgalactose → H+ + (Gal)2-Xyl-L-Ser (protein) + UDP | golgi apparatus | 2.4.1.134 | B3GALT6 | -
UDP-D-glucuronate:galactosylgalactosylxylose glucuronosyltransferase, Golgi apparatus | (Gal)2-Xyl-L-Ser (protein) + UDP-D-glucuronate → Chondroitin sulfate/heparan sulfate linkage region (GlcA-(Gal)2-Xyl-L-Ser (protein)) + H+ + UDP | golgi apparatus | - | B3GAT2 or B3GAT3 or B3GAT1 or B3GAT1 | -
UDPGal-chondroitin acetylgalactosaminyltransferase I, Golgi | Chondroitin sulfate/heparan sulfate linkage region (GlcA-(Gal)2-Xyl-L-Ser (protein)) + UDP-N-acetyl-D-galactosamine → Chondroitin sulfate precursor (GalNAc-GlcA-(Gal)2-Xyl-L-Ser (protein)) + H+ + UDP | golgi apparatus | - | CSGALNACT1 or CSGALNACT2 | -
Chondroitin 4-sulfotransferase, Golgi apparatus | Chondroitin sulfate precursor (GalNAc-GlcA-(Gal)2-Xyl-L-Ser (protein)) + 2 3'-Phosphoadenylyl sulfate → Chondroitin sulfate A (GalNAc4S-GlcA), B (IdoA2S-GalNAc4S), and E (GalNAc4,6diS-GlcA), precursor 1 + 2 H+ + 2 Adenosine 3',5'-bisphosphate | golgi apparatus | - | CHST13 or CHST14 or CHST11 or CHST12 | -
Chondroitin glucuronyltransferase II, Golgi apparatus | Chondroitin sulfate A (GalNAc4S-GlcA), B (IdoA2S-GalNAc4S), and E (GalNAc4,6diS-GlcA), precursor 1 + UDP-D-glucuronate → Chondroitin sulfate A (GalNAc4S-GlcA) and B (IdoA2S-GalNAc4S), precursor 2 + H+ + UDP | golgi apparatus | - | CHSY3 or (CHPF and CHSY1) or CHPF2 | -
Uridine diphosphoacetylgalactosamine-chondroitin acetylgalactosaminyltransferase II, Golgi | Chondroitin sulfate A (GalNAc4S-GlcA) and B (IdoA2S-GalNAc4S), precursor 2 + UDP-N-acetyl-D-glucosamine → Chondroitin sulfate A (GalNAc4S-GlcA) and B (IdoA2S-GalNAc4S), precursor 3 + H+ + UDP | golgi apparatus | - | CSGALNACT2 or CSGALNACT1 or CHSY3 or (CHSY1 and CHPF) | -
Chondroitin-glucuronate 5-epimerase | Chondroitin sulfate A (GalNAc4S-GlcA) and B (IdoA2S-GalNAc4S), precursor 3 → Chondroitin sulfate B (IdoA2S-GalNAc4S), precursor 4 | golgi apparatus | - | - | -
Chondroitin 4-sulfotransferase, Golgi apparatus | Chondroitin sulfate B (IdoA2S-GalNAc4S), precursor 4 + 3'-Phosphoadenylyl sulfate → Chondroitin sulfate B (IdoA2S-GalNAc4s), precursor 5 + H+ + Adenosine 3',5'-bisphosphate | golgi apparatus | - | CHST12 or CHST14 or CHST13 or CHST11 | -
Uronyl 2-sulfotransferase, Golgi | Chondroitin sulfate B (IdoA2S-GalNAc4s), precursor 5 + 3'-Phosphoadenylyl sulfate → Chondroitin sulfate B / dermatan sulfate (IdoA2S-GalNAc4S) proteoglycan + H+ + Adenosine 3',5'-bisphosphate | golgi apparatus | - | UST | -
Chondroitin 4-sulfotransferase, Golgi apparatus | Chondroitin sulfate A (GalNAc4S-GlcA) and B (IdoA2S-GalNAc4S), precursor 3 + 3'-Phosphoadenylyl sulfate → Chondroitin sulfate A (GalNAc4S-GlcA) proteoglycan + H+ + Adenosine 3',5'-bisphosphate | golgi apparatus | - | CHST11 or CHST12 or CHST13 or CHST14 | -
Chondroitin 6-sulfotransferase, Golgi apparatus | Chondroitin sulfate A (GalNAc4S-GlcA), B (IdoA2S-GalNAc4S), and E (GalNAc4,6diS-GlcA), precursor 1 + 2 3'-Phosphoadenylyl sulfate → Chondroitin sulfate E (GalNAc4,6diS-GlcA), precursor 2 + 2 H+ + 2 Adenosine 3',5'-bisphosphate | golgi apparatus | - | CHST7 | -
Chondroitin glucuronyltransferase II, Golgi apparatus | Chondroitin sulfate E (GalNAc4,6diS-GlcA), precursor 2 + UDP-D-glucuronate → Chondroitin sulfate E (GalNAc4,6diS-GlcA), precursor 3 + H+ + UDP | golgi apparatus | - | (CHSY1 and CHPF) or CHPF2 or CHSY3 | -
Uridine diphosphoacetylgalactosamine-chondroitin acetylgalactosaminyltransferase II, Golgi | Chondroitin sulfate E (GalNAc4,6diS-GlcA), precursor 3 + UDP-N-acetyl-D-glucosamine → Chondroitin sulfate E (GalNAc4,6diS-GlcA), precursor 4 + H+ + UDP | golgi apparatus | - | (CHSY1 and CHPF) or CSGALNACT1 or CHSY3 or CSGALNACT2 | -
Chondroitin 4-sulfotransferase, Golgi apparatus | Chondroitin sulfate E (GalNAc4,6diS-GlcA), precursor 4 + 3'-Phosphoadenylyl sulfate → Chondroitin sulfate E (GalNAc4,6diS-GlcA), precursor 5a + H+ + Adenosine 3',5'-bisphosphate | golgi apparatus | - | CHST12 or CHST11 or CHST13 or CHST14 | -
Chondroitin 6-sulfotransferase, Golgi apparatus | Chondroitin sulfate E (GalNAc4,6diS-GlcA), precursor 5a + 3'-Phosphoadenylyl sulfate → Chondroitin sulfate E (GalNAc4,6diS-GlcA) proteoglycan + H+ + Adenosine 3',5'-bisphosphate | golgi apparatus | - | CHST7 | -
Chondroitin 6-sulfotransferase, Golgi apparatus | Chondroitin sulfate E (GalNAc4,6diS-GlcA), precursor 4 + 3'-Phosphoadenylyl sulfate → Chondroitin sulfate E (GalNAc4,6diS-GlcA), precursor 5b + H+ + Adenosine 3',5'-bisphosphate | golgi apparatus | - | CHST7 or CHST3 | -
Chondroitin 4-sulfotransferase, Golgi apparatus | Chondroitin sulfate E (GalNAc4,6diS-GlcA), precursor 5b + 3'-Phosphoadenylyl sulfate → Chondroitin sulfate E (GalNAc4,6diS-GlcA) proteoglycan + H+ + Adenosine 3',5'-bisphosphate | golgi apparatus | - | - | -
Chondroitin 6-sulfotransferase, Golgi apparatus | Chondroitin sulfate precursor (GalNAc-GlcA-(Gal)2-Xyl-L-Ser (protein)) + 2 3'-Phosphoadenylyl sulfate → Chondroitin sulfate C (GalNAc6S-GlcA) and D (GlcNAc6S-GlcA2S), precursor 1 + 2 H+ + 2 Adenosine 3',5'-bisphosphate | golgi apparatus | - | CHST3 or CHST7 | -
Chondroitin glucuronyltransferase II, Golgi apparatus | Chondroitin sulfate C (GalNAc6S-GlcA) and D (GlcNAc6S-GlcA2S), precursor 1 + UDP-D-glucuronate → Chondroitin sulfate C (GalNAc6S-GlcA), precursor 2 + H+ + UDP | golgi apparatus | - | CHSY3 or CHPF2 or (CHSY1 and CHPF) | -
Uridine diphosphoacetylgalactosamine-chondroitin acetylgalactosaminyltransferase II, Golgi | Chondroitin sulfate C (GalNAc6S-GlcA), precursor 2 + UDP-N-acetyl-D-glucosamine → Chondroitin sulfate C (GalNAc6S-GlcA), precursor 3 + H+ + UDP | golgi apparatus | - | (CHPF and CHSY1) or CHSY3 or CSGALNACT2 or CSGALNACT1 | -
Chondroitin 6-sulfotransferase, Golgi apparatus | Chondroitin sulfate C (GalNAc6S-GlcA), precursor 3 + 3'-Phosphoadenylyl sulfate → Chondroitin sulfate C (GalNAc6S-GlcA) proteoglycan + H+ + Adenosine 3',5'-bisphosphate | golgi apparatus | - | CHST3 or CHST7 | -
Chondroitin 2-sulfotransferase, Golgi | Chondroitin sulfate C (GalNAc6S-GlcA) and D (GlcNAc6S-GlcA2S), precursor 1 + 3'-Phosphoadenylyl sulfate → Chondroitin sulfate D (GlcNAc6S-GlcA2S) precursor 2 + H+ + Adenosine 3',5'-bisphosphate | golgi apparatus | - | UST | -
Chondroitin glucuronyltransferase II, Golgi apparatus | Chondroitin sulfate D (GlcNAc6S-GlcA2S) precursor 2 + UDP-D-glucuronate → Chondroitin sulfate D (GlcNAc6S-GlcA2S), precursor 3 + H+ + UDP | golgi apparatus | - | CHSY3 or CHPF2 or (CHSY1 and CHPF) | -
Uridine diphosphoacetylgalactosamine-chondroitin acetylgalactosaminyltransferase II, Golgi | Chondroitin sulfate D (GlcNAc6S-GlcA2S), precursor 3 + UDP-N-acetyl-D-glucosamine → Chondroitin sulfate D (GlcNAc6S-GlcA2S), precursor 4 + H+ + UDP | golgi apparatus | - | CSGALNACT2 or CSGALNACT1 or (CHSY1 and CHPF) or CHSY3 | -
Chondroitin 6-sulfotransferase, Golgi apparatus | Chondroitin sulfate D (GlcNAc6S-GlcA2S), precursor 4 + 3'-Phosphoadenylyl sulfate → Chondroitin sulfate D (GlcNAc6S-GlcA2S), precursor 5 + H+ + Adenosine 3',5'-bisphosphate | golgi apparatus | - | CHST7 or CHST3 | -
Chondroitin 2-sulfotransferase, Golgi | Chondroitin sulfate D (GlcNAc6S-GlcA2S), precursor 5 + 3'-Phosphoadenylyl sulfate → Chondroitin sulfate D (GlcNAc6S-GlcA2S) proteoglycan + H+ + Adenosine 3',5'-bisphosphate | golgi apparatus | - | UST | -
Chondroitin 4-sulfotransferase, Golgi apparatus | Chondroitin sulfate C (GalNAc6S-GlcA) and D (GlcNAc6S-GlcA2S), precursor 1 + 2 3'-Phosphoadenylyl sulfate → Chondroitin sulfate E (GalNAc4,6diS-GlcA), precursor 2 + 2 H+ + 2 Adenosine 3',5'-bisphosphate | golgi apparatus | - | - | -
Alpha-N-acetylglucosaminyltransferase I, Golgi apparatus | Chondroitin sulfate/heparan sulfate linkage region (GlcA-(Gal)2-Xyl-L-Ser (protein)) + UDP-N-acetyl-D-glucosamine → H+ + Heparan sulfate, precursor 1 + UDP | golgi apparatus | - | EXTL3 or EXTL2 | -
Heparan glucuronyltransferase II | Heparan sulfate, precursor 1 + UDP-D-glucuronate → H+ + Heparan sulfate, precursor 2 + UDP | golgi apparatus | - | (EXT2 and EXT1) or (EXT1 and EXT2) | -
Alpha-N-acetylglucosaminyltransferase II | Heparan sulfate, precursor 2 + UDP-N-acetyl-D-glucosamine → H+ + Heparan sulfate, precursor 3 + UDP | golgi apparatus | - | EXTL1 or EXTL3 or (EXT1 and EXT2) or (EXT2 and EXT1) | -
Heparan glucuronyltransferase II | Heparan sulfate, precursor 3 + UDP-D-glucuronate → H+ + Heparan sulfate, precursor 4 + UDP | golgi apparatus | - | (EXT2 and EXT1) or (EXT1 and EXT2) | -
Alpha-N-acetylglucosaminyltransferase II | Heparan sulfate, precursor 4 + UDP-N-acetyl-D-glucosamine → H+ + Heparan sulfate, precursor 5 + UDP | golgi apparatus | - | EXTL1 or EXTL3 or (EXT1 and EXT2) or (EXT1 and EXT2) | -
Heparan glucuronyltransferase II | Heparan sulfate, precursor 5 + UDP-D-glucuronate → H+ + Heparan sulfate, precursor 6 + UDP | golgi apparatus | - | (EXT1 and EXT2) or (EXT2 and EXT1) | -
Alpha-N-acetylglucosaminyltransferase II | Heparan sulfate, precursor 6 + UDP-N-acetyl-D-glucosamine → H+ + Heparan sulfate, precursor 7 + UDP | golgi apparatus | - | EXTL3 or EXTL1 or (EXT1 and EXT2) or (EXT1 and EXT2) | -
Heparan glucuronyltransferase II | Heparan sulfate, precursor 7 + UDP-D-glucuronate → H+ + Heparan sulfate, precursor 8 + UDP | golgi apparatus | - | (EXT2 and EXT1) or (EXT1 and EXT2) | -
Alpha-N-acetylglucosaminyltransferase II | Heparan sulfate, precursor 8 + UDP-N-acetyl-D-glucosamine → H+ + Heparan sulfate, precursor 9 + UDP | golgi apparatus | - | (EXT1 and EXT2) or (EXT2 and EXT1) or EXTL1 or EXTL3 | -
GlcNAc N-deacetylase / N-sulfotransferase | 4 H2O + Heparan sulfate, precursor 9 + 4 3'-Phosphoadenylyl sulfate → 4 Acetate + 4 H+ + Heparan sulfate, precursor 10 + 4 Adenosine 3',5'-bisphosphate | golgi apparatus | - | NDST4 or NDST3 or NDST2 or NDST1 | -
Heparosan-N-sulfate-glucuronate 5-epimerase | Heparan sulfate, precursor 10 → Heparan sulfate, precursor 11 | golgi apparatus | - | GLCE | -
Uronyl 2-sulfotransferase, Golgi | Heparan sulfate, precursor 11 + 2 3'-Phosphoadenylyl sulfate → 2 H+ + Heparan sulfate, precursor 12 + 2 Adenosine 3',5'-bisphosphate | golgi apparatus | - | HS2ST1 | -
Heparan sulfate 6-sulfotransferase, Golgi apparatus | Heparan sulfate, precursor 12 + 3 3'-Phosphoadenylyl sulfate → 3 H+ + Heparan sulfate, precursor 13 + 3 Adenosine 3',5'-bisphosphate | golgi apparatus | - | HS6ST2 or HS6ST1 or HS6ST2 or HS6ST3 | -
Heparin-glucosamine 3-O-sulfotransferase | Heparan sulfate, precursor 13 + 3'-Phosphoadenylyl sulfate → H+ + Heparan sulfate, precursor 14 + Adenosine 3',5'-bisphosphate | golgi apparatus | - | HS3ST5 or HS3ST1 or HS3ST4 | -
Heparin-glucosamine 3-O-sulfotransferase | Heparan sulfate, precursor 14 + 3'-Phosphoadenylyl sulfate → H+ + Heparan sulfate, precursor 15 + Adenosine 3',5'-bisphosphate | golgi apparatus | - | HS3ST4 or HS3ST5 or HS3ST2 | -
Heparin-glucosamine 3-O-sulfotransferase | Heparan sulfate, precursor 15 + 3'-Phosphoadenylyl sulfate → H+ + Heparan sulfate proteoglycan + Adenosine 3',5'-bisphosphate | golgi apparatus | - | HS3ST3B1 or HS3ST4 or 9952_AT1 or HS3ST6 or HS3ST3A1 or 9954_AT1 | -
UDP-xylose:protein xylosyltransferase, endoplasmic reticulum | Protein-linked serine residue (glycosaminoglycan attachment site) + UDP-D-xylose → H+ + UDP + Xyl-L-Ser (protein) | endoplasmic reticulum | - | XYLT1 or XYLT2 | -

Genes: CSGALNACT1, CSGALNACT2, CHSY3, CHSY1, CHPF, B3GALT6, B4GALT7, GLCE, CHPF2, EXT2, EXT1, B3GAT2, B3GAT3, B3GAT1, NDST4, NDST3, NDST2, NDST1, EXTL3, EXTL2, EXTL1, UST, HS2ST1, HS3ST5, HS3ST1, HS3ST4, HS3ST2, HS3ST3B1, 9952_AT1, HS3ST6, HS3ST3A1, 9954_AT1, CHST13, CHST14, CHST11, CHST12, CHST3, CHST7, HS6ST2, HS6ST1, HS6ST3, XYLT1, XYLT2

Subsystem: Chondroitin / heparan sulfate biosynthesis